AGORA2 Pseudomonas aeruginosa NCMG1179: Pyruvate metabolism
Organism: Pseudomonas aeruginosa NCMG1179
28 reactions and 69 genes.
Reactions are grouped by the subsystem they have in other AGORA2 strains.

1. aldehyde dehydrogenase (aminoacetaldehyde, nad[c]) (AACGLYDH), EC 1.2.1.3
   Aminoacetaldehyde + H2O + NAD+ <-> Glycine + 2 H+ + NADH  (cytoplasm)
   Genes: WP_003159332.1 or NCGM1179_RS00745 or WP_003112672.1 or WP_003160203.1 or NCGM1179_RS00135 or WP_003160318.1 or WP_003098285.1 or WP_003086325.1 or NCGM1179_RS22585 or WP_003159628.1 or NCGM1179_RS05600 or WP_003161304.1 or WP_003160001.1 or NCGM1179_RS16110 or NCGM1179_RS23530 or NCGM1179_RS01590 or WP_003117844.1 or WP_052018020.1 or WP_003159318.1 or NCGM1179_RS25960 or WP_003083788.1
   MetaNetX MNXR27865

2. acetaldehyde dehydrogenase (acetylating) (ACALD), EC 1.2.1.10
   Acetaldehyde + CoA + NAD+ <-> Acetyl-CoA + H+ + NADH  (cytoplasm)
   Genes: NCGM1179_RS12390
   MetaNetX MNXR353

3. Acetyl-CoA:carbon-dioxide ligase (ADP-forming) (ACCOACL), EC 6.4.1.2
   Acetyl-CoA + Carboxybiotin-carboxyl-carrier protein -> Holocarboxylase (biotin covalent bound to Lys residue of apoC) + Malonyl-CoA  (cytoplasm)
   Genes: NCGM1179_RS03845 and NCGM1179_RS18885
   MetaNetX MNXR48676

4. phosphotransacetylase (PTAr), EC 2.3.1.8
   Acetyl-CoA + phosphate <-> Acetyl phosphate + CoA  (cytoplasm)
   Genes: NCGM1179_RS05715 or WP_003114221.1
   MetaNetX MNXR4502

5. acetate kinase (ACKr), EC 2.7.2.1
   Acetate + ATP <-> Acetyl phosphate + ADP  (cytoplasm)
   Genes: WP_003085814.1 or NCGM1179_RS05720
   MetaNetX MNXR390

6. acylphosphatase (2) (ACYP_2), EC 3.6.1.7
   Acetyl phosphate + H2O -> Acetate + H+ + phosphate  (cytoplasm)
   Genes: NCGM1179_RS06345
   MetaNetX MNXR461

7. Pyrophosphate:acetate phosphotransferase (PPIACPT)
   Acetate + Diphosphate -> Acetyl phosphate + phosphate  (cytoplasm)
   Genes: NCGM1179_RS26660 or WP_003100033.1
   MetaNetX MNXR8294

8. Acyl-CoA hydrolase (ACOAH)
   Acyl coenzyme A + H2O <-> R total + CoA + 2 H+  (cytoplasm)
   Genes: NCGM1179_RS03060 or NCGM1179_RS16175 or NCGM1179_RS24895

9. (R)-Acetoin racemase (ACTNR)
   (R)-Acetoin <-> (S)-Acetoin  (cytoplasm)
   Genes: WP_003085122.1 or NCGM1179_RS21335

10. 2-Oxogluterate synthase (AKGS), EC 1.2.4.2, 1.8.1.4, 2.3.1.61
   CO2 + NADH + Succinyl-CoA -> 2-Oxoglutarate + CoA + NAD+  (cytoplasm)
   Genes: NCGM1179_RS10300 or NCGM1179_RS10315 or NCGM1179_RS10310
   MetaNetX MNXR595

11. alcohol dehydrogenase (glycerol) (ALCD19), EC 1.1.1.1
   D-Glyceraldehyde + H+ + NADH <-> Glycerol + NAD+  (cytoplasm)
   Genes: NCGM1179_RS08050 or NCGM1179_RS13970 or NCGM1179_RS12390 or NCGM1179_RS25370 or NCGM1179_RS13615 or WP_003113628.1 or WP_003120574.1 or NCGM1179_RS13000 or NCGM1179_RS26590 or WP_029610137.1
   MetaNetX MNXR68334

12. 2-Hydroxyethylenedicarboxylate hydro-lyase (HEDCHL)
   enol-Oxaloacetate <-> Acetylenedicarboxylate + H2O  (cytoplasm)
   Genes: WP_003112352.1

13. acetylenedicarboxylate carboxy-lyase (pyruvate-forming) (ACTLDCCL)
   Acetylenedicarboxylate + H2O + H+ <-> CO2 + Pyruvate  (cytoplasm)
   Genes: WP_003112352.1

14. 2-aceto-2-hydroxybutanoate synthase (ACHBS), EC 2.2.1.6
   2-Oxobutanoate + H+ + Pyruvate -> (S)-2-Aceto-2-hydroxybutanoate + CO2  (cytoplasm)
   Genes: WP_003159283.1 or WP_003161375.1
   MetaNetX MNXR76182

15. D-Lactate Dehydrogenase (LDH_D), EC 1.1.1.28
   D-lactate + NAD+ <-> H+ + NADH + Pyruvate  (cytoplasm)
   Genes: NCGM1179_RS06200 or NCGM1179_RS06200
   Rhea 16372; KEGG R00704; MetaNetX MNXR101037

16. pyruvaldehyde NAD oxidoreductase (MTHGXLDH)
   H2O + methylglyoxal + NAD+ <-> 2 H+ + NADH + Pyruvate  (cytoplasm)
   Genes: WP_003160235.1 or WP_003159846.1
   MetaNetX MNXR10051

17. pyruvate oxidase (POX), EC 1.2.2.2
   H2O + Pyruvate + Ubiquinone-8 -> Acetate + CO2 + Ubiquinol-8  (cytoplasm)
   Genes: NCGM1179_RS26035
   MetaNetX MNXR55841

18. Lactaldehyde Dehydrogenase (LCADi), EC 1.2.1.22
   H2O + (S)-lactaldehyde + NAD+ -> 2 H+ + L-lactate + NADH  (cytoplasm)
   Genes: NCGM1179_RS07430
   Rhea 14280; KEGG R01446; MetaNetX MNXR101018

19. L-Lactate dehydrogenase, irreversible (L_LACD)
   2 Ferricytochrome c + L-lactate -> 2 Ferrocytochrome C + 2 H+ + Pyruvate  (cytoplasm)
   Genes: NCGM1179_RS14520 or NCGM1179_RS28780

20. L-Lactate dehydrogenase (ubiquinone) (L_LACD2), EC 1.1.2.3
   L-lactate + Ubiquinone-8 -> Pyruvate + Ubiquinol-8  (cytoplasm)
   Genes: NCGM1179_RS14520 or NCGM1179_RS28780
   MetaNetX MNXR55668

21. L-Lactate dehydrogenase (menaquinone) (L_LACD3), EC 1.1.2.3
   L-lactate + Menaquinone 8 -> Menaquinol 8 + Pyruvate  (cytoplasm)
   Genes: NCGM1179_RS14520 or NCGM1179_RS28780
   MetaNetX MNXR69304

22. Lactaldehyde Dehydrogenase (LCADi_D), EC 1.2.1.23
   H2O + (R)-lactaldehyde + NAD+ -> 2 H+ + D-lactate + NADH  (cytoplasm)
   Genes: WP_003159846.1 or WP_003160235.1
   KEGG R01735; MetaNetX MNXR101019

23. D-Lactate dehydrogenase irreversible (D_LACD), EC 1.1.2.4, 1.1.2.5
   2 Ferricytochrome c + D-lactate -> 2 Ferrocytochrome C + 2 H+ + Pyruvate  (cytoplasm)
   Genes: NCGM1179_RS06200
   MetaNetX MNXR68632

24. D-lactate dehydrogenase (LDH_D2), EC 1.1.2.4
   D-lactate + Ubiquinone-8 -> Pyruvate + Ubiquinol-8  (cytoplasm)
   Genes: NCGM1179_RS06200
   MetaNetX MNXR69308

25. Malic Enzyme (NADP) (ME2), EC 1.1.1.40
   L-malate + NADP+ -> CO2 + NADPH + Pyruvate  (cytoplasm)
   Genes: NCGM1179_RS27325
   Rhea 18256; KEGG R00216; MetaNetX MNXR101443

26. phosphoenolpyruvate carboxylase (PPC), EC 4.1.1.31
   CO2 + H2O + Phosphoenolpyruvate -> H+ + Oxaloacetate + phosphate  (cytoplasm)
   Genes: WP_003159439.1 or NCGM1179_RS03335

27. Hydroxyacylglutathione Hydrolase (GLYOX), EC 3.1.2.6
   H2O + (R)-S-lactoylglutathionate(1-) -> Reduced glutathione + H+ + D-lactate  (cytoplasm)
   Genes: NCGM1179_RS11515 or WP_003160059.1
   Rhea 25248; KEGG R01736; MetaNetX MNXR100353

28. Lactoylglutathione Lyase (LGTHL), EC 4.4.1.5
   Reduced glutathione + methylglyoxal -> (R)-S-lactoylglutathionate(1-)  (cytoplasm)
   Genes: WP_003098430.1 or NCGM1179_RS20910 or NCGM1179_RS27005 or WP_003101793.1 or WP_003110007.1 or NCGM1179_RS04440
   Rhea 19072; KEGG R02530; MetaNetX MNXR100355